A KEGG organism pathway
Organism: Diaphorobacter sp. JS3050 (Prokaryotes > Bacteria > Betaproteobacteria > Diaphorobacter)
The steps and any description are KEGG's general ones. This genome's genes are matched to them by orthology.
Only part of this genome's gene assignments is listed here. (part 4 of 4)

Further reactions
- Glyoxylate <=> Glycolate. Glycolate + Acceptor <=> Glyoxylate + Reduced acceptor (R00476, EC 1.1.99.14). Catalysed by glycolate dehydrogenase FAD-binding subunit: glcE; glycolate dehydrogenase iron-sulfur subunit: glcF.
- Acetate <=> Acetyl adenylate. ATP + Acetate <=> Diphosphate + Acetyl adenylate (R00316, EC 6.2.1.1). Catalysed by acetyl-CoA synthetase: acs.
- Acetyl adenylate <=> Acetyl-CoA. Acetyl adenylate + CoA <=> AMP + Acetyl-CoA (R00236, EC 6.2.1.1). Catalysed by acetyl-CoA synthetase: acs.
- Acetyl phosphate <=> Acetate. Acetyl phosphate + H2O <=> Acetate + Orthophosphate (R00317, EC 3.6.1.7). Catalysed by acylphosphatase: HND92_00045.
- Pyruvate <=> Acetyl-CoA. Pyruvate + CoA + NAD+ <=> Acetyl-CoA + CO2 + NADH + H+ (R00209, EC 1.2.1.104). Catalysed by pyruvate dehydrogenase E1 component: aceE (HND92_09040), mdeB (HND92_12000); dihydrolipoyl dehydrogenase: lpdA; pyruvate dehydrogenase E2 component (dihydrolipoyllysine-residue acetyltransferase): aceF (HND92_09045).
- Phosphoenolpyruvate <=> Pyruvate. Nucleoside triphosphate + Pyruvate <=> NDP + Phosphoenolpyruvate (R02320, EC 2.7.1.40). Catalysed by pyruvate kinase: pyk.
- Oxaloacetate <=> L-Aspartate. L-Aspartate + H2O + Oxygen <=> Oxaloacetate + Ammonia + Hydrogen peroxide (R00357, EC 1.4.3.16). Catalysed by L-aspartate oxidase: nadB.
- 2-Oxoglutarate <=> Succinyl-CoA. 2-Oxoglutarate + CoA + NAD+ <=> Succinyl-CoA + CO2 + NADH + H+ (R08549, EC 1.2.1.105). Catalysed by 2-oxoglutarate dehydrogenase E1 component: HND92_10905; dihydrolipoyl dehydrogenase: lpdA; 2-oxoglutarate dehydrogenase E2 component (dihydrolipoamide succinyltransferase): odhB.
- 4-Hydroxybutanoic acid <=> Succinate semialdehyde. 4-Hydroxybutanoic acid + NAD+ <=> Succinate semialdehyde + NADH + H+ (R01644, EC 1.1.1.61). Catalysed by 4-hydroxybutyrate dehydrogenase: HND92_11385.
- 2-Methylpropanoyl-CoA <=> 2-Methylprop-2-enoyl-CoA. 2-Methylpropanoyl-CoA + Acceptor <=> 2-Methylprop-2-enoyl-CoA + Reduced acceptor (R02661, EC 1.3.8.7). Catalysed by acyl-CoA dehydrogenase: HND92_16405.
- (S)-3-Hydroxyisobutyrate <=> (S)-Methylmalonate semialdehyde. (S)-3-Hydroxyisobutyrate + NAD+ <=> (S)-Methylmalonate semialdehyde + NADH + H+ (R05066, EC 1.1.1.31). Catalysed by 3-hydroxyisobutyrate dehydrogenase: mmsB (HND92_09640).
- Itaconate <=> Itaconyl-CoA. ATP + Itaconate + CoA <=> ADP + Orthophosphate + Itaconyl-CoA (R02404, EC 6.2.1.5). Catalysed by succinyl-CoA synthetase alpha subunit: sucD; succinyl-CoA synthetase beta subunit: sucC.
- GTP <=> Guanosine 3'-diphosphate 5'-triphosphate. ATP + GTP <=> AMP + Guanosine 3'-diphosphate 5'-triphosphate (R00429, EC 2.7.6.5). Catalysed by GTP diphosphokinase / guanosine-3',5'-bis(diphosphate) 3'-diphosphatase: HND92_05630.
- Guanosine 3',5'-bis(diphosphate) <=> GDP. Guanosine 3',5'-bis(diphosphate) + H2O <=> GDP + Diphosphate (R00336, EC 3.1.7.2). Catalysed by GTP diphosphokinase / guanosine-3',5'-bis(diphosphate) 3'-diphosphatase: HND92_05630.
- GDP <=> GTP. GTP + Pyruvate <=> GDP + Phosphoenolpyruvate (R00430, EC 2.7.1.40). Catalysed by pyruvate kinase: pyk.
- Xanthosine 5'-phosphate <=> Xanthosine. Xanthosine 5'-phosphate + H2O <=> Xanthosine + Orthophosphate (R02719, EC 3.1.3.5). Catalysed by 5'/3'-nucleotidase: surE; 5'-nucleotidase / UDP-sugar diphosphatase: HND92_04695.
- dGTP <=> dGMP. dGTP + H2O <=> dGMP + Diphosphate (R01855, EC 3.6.1.-). Catalysed by XTP/dITP diphosphohydrolase: rdgB (HND92_05595).
- Deoxyguanosine <=> dGMP. dGMP + H2O <=> Deoxyguanosine + Orthophosphate (R01968, EC 3.1.3.5). Catalysed by 5'/3'-nucleotidase: surE; 5'-nucleotidase / UDP-sugar diphosphatase: HND92_04695.
- Tetrahydrofolate <=> 10-Formyltetrahydrofolate. 10-Formyltetrahydrofolate + H2O <=> Formate + Tetrahydrofolate (R00944, EC 3.5.1.10). Catalysed by formyltetrahydrofolate deformylase: purU (HND92_02570).
- P1,P4-Bis(5'-adenosyl)tetraphosphate <=> ADP. P1,P4-Bis(5'-adenosyl)tetraphosphate + H2O <=> 2 ADP (R00125, EC 3.6.1.41). Catalysed by bis(5'-nucleosyl)-tetraphosphatase (symmetrical): HND92_06585.
- Adenosine <=> Adenine. Adenosine + Orthophosphate <=> Adenine + alpha-D-Ribose 1-phosphate (R01561, EC 2.4.2.1). Catalysed by purine-nucleoside/S-methyl-5'-thioadenosine phosphorylase / adenosine deaminase: pgeF.
- dATP <=> dADP. dATP + Pyruvate <=> dADP + Phosphoenolpyruvate (R01138, EC 2.7.1.40). Catalysed by pyruvate kinase: pyk.
- dADP <=> dAMP. ATP + dAMP <=> ADP + dADP (R01547, EC 2.7.4.3). Catalysed by adenylate kinase: adk.
- dAMP <=> Deoxyadenosine. dAMP + H2O <=> Deoxyadenosine + Orthophosphate (R02088, EC 3.1.3.5). Catalysed by 5'/3'-nucleotidase: surE; 5'-nucleotidase / UDP-sugar diphosphatase: HND92_04695.
- Cob(I)yrinate a,c diamide <=> Adenosyl cobyrinate a,c diamide. Cob(I)yrinate a,c diamide + ATP <=> Adenosyl cobyrinate a,c diamide + Triphosphate (R05220, EC 2.5.1.17). Catalysed by cob(I)alamin adenosyltransferase: cobO.
- Dimethylallyl diphosphate <=> tRNA containing 6-isopentenyladenosine. Dimethylallyl diphosphate + tRNA adenine <=> Diphosphate + tRNA containing 6-isopentenyladenosine (R01122, EC 2.5.1.75). Catalysed by tRNA dimethylallyltransferase: miaA (HND92_13610).
- 3-Methyl-2-oxobutanoic acid <=> L-Valine. L-Valine + Pyruvate <=> 3-Methyl-2-oxobutanoic acid + L-Alanine (R01215, EC 2.6.1.66). Catalysed by alanine-synthesizing transaminase: HND92_14100.
- D-Mannose <=> D-Mannose 6-phosphate. Protein N(pi)-phospho-L-histidine + D-Mannose <=> Protein histidine + D-Mannose 6-phosphate (R02630, EC 2.7.1.191). Catalysed by mannose PTS system EIIA component: HND92_01500.
- CTP <=> CMP. CTP + H2O <=> CMP + Diphosphate (R00515, EC 3.6.1.-). Catalysed by nucleoside triphosphate pyrophosphatase: maf (HND92_10725).
- CMP <=> Cytidine. CMP + H2O <=> Cytidine + Orthophosphate (R00511, EC 3.1.3.5). Catalysed by 5'/3'-nucleotidase: surE; 5'-nucleotidase / UDP-sugar diphosphatase: HND92_04695.
- L-Serine <=> 5,10-Methylenetetrahydromethanopterin. L-Serine + 5,6,7,8-Tetrahydromethanopterin <=> 5,10-Methylenetetrahydromethanopterin + Glycine + H2O (R09099, EC 2.1.2.1). Catalysed by glycine hydroxymethyltransferase: HND92_11645.
- N-Acetyl-D-glucosamine <=> N-Acetyl-alpha-D-glucosamine 1-phosphate. N-Acetyl-D-glucosamine + ATP <=> N-Acetyl-alpha-D-glucosamine 1-phosphate + ADP (R08968, EC 2.7.1.162, 2.7.1.-). Catalysed by N-acetylmuramate 1-kinase: HND92_18735.
- Chitobiose <=> N-Acetyl-D-glucosamine. Chitobiose + H2O <=> 2 N-Acetyl-D-glucosamine (R00022, EC 3.2.1.52). Catalysed by beta-N-acetylhexosaminidase: nagZ (HND92_14370).
- Heme <=> Heme O. Heme + H2O + trans,trans-Farnesyl diphosphate <=> Heme O + Diphosphate (R07411, EC 2.5.1.141). Catalysed by heme o synthase: HND92_15785.
- UMP <=> UTP. UTP + H2O <=> UMP + Diphosphate (R00662, EC 3.6.1.-). Catalysed by nucleoside triphosphate pyrophosphatase: maf.
- UMP <=> Uridine. UMP + H2O <=> Uridine + Orthophosphate (R00963, EC 3.1.3.5). Catalysed by 5'/3'-nucleotidase: surE; 5'-nucleotidase / UDP-sugar diphosphatase: HND92_04695.
- UMP <=> Uracil. UMP + Diphosphate <=> Uracil + 5-Phospho-alpha-D-ribose 1-diphosphate (R00966, EC 2.4.2.9). Catalysed by uracil phosphoribosyltransferase: upp (HND92_10785); pyrimidine operon attenuation protein / uracil phosphoribosyltransferase: pyrR (HND92_16005).
- Thiamin diphosphate <=> Thiamin monophosphate. Thiamin diphosphate + H2O <=> Thiamin monophosphate + Orthophosphate (R00615, EC 3.6.1.-). Catalysed by ribosome biogenesis GTPase / thiamine phosphate phosphatase: rsgA.
- Thiamin diphosphate <=> Thiamin triphosphate. Thiamin diphosphate + ADP <=> Thiamin triphosphate + AMP (R11319, EC 2.7.4.3). Catalysed by adenylate kinase: adk.
- Menaquinone <=> Menaquinol. Menaquinone + H+ + NADH <=> Menaquinol + NAD+ (R02964, EC 1.6.5.2). Catalysed by NAD(P)H dehydrogenase (quinone): wrbA (HND92_00300).
- 2-Polyprenyl-6-methoxy-1,4-benzoquinone <=> 2-Polyprenyl-3-methyl-6-methoxy-1,4-benzoquinone. 2-Polyprenyl-6-methoxy-1,4-benzoquinone + S-Adenosyl-L-methionine <=> 2-Polyprenyl-3-methyl-6-methoxy-1,4-benzoquinone + S-Adenosyl-L-homocysteine (R08774). Catalysed by demethylmenaquinone methyltransferase / 2-methoxy-6-polyprenyl-1,4-benzoquinol methylase: ubiE.
- 2-Polyprenyl-3-methyl-6-methoxy-1,4-benzoquinone <=> 2-Polyprenyl-3-methyl-5-hydroxy-6-methoxy-1,4-benzoquinone. 2-Polyprenyl-3-methyl-6-methoxy-1,4-benzoquinone + Reduced acceptor + Oxygen <=> 2-Polyprenyl-3-methyl-5-hydroxy-6-methoxy-1,4-benzoquinone + Acceptor + H2O (R08775, EC 1.14.13.-). Catalysed by 3-demethoxyubiquinol 3-hydroxylase: coq7.
- Links Ubiquinol and Ubiquinone. 2 Ubiquinol + Oxygen + 8 H+ <=> 2 Ubiquinone + 2 H2O + 8 H+ (R11335, EC 7.1.1.3). Catalysed by cytochrome o ubiquinol oxidase subunit II: cyoA (HND92_12385); cytochrome o ubiquinol oxidase subunit I: cyoB (HND92_12390).
- UDP-N-acetylmuramoyl-L-alanyl-gamma-D-glutamyl-meso-2,6-diaminopimelate <=> UDP-N-acetylmuramoyl-L-alanyl-D-glutamyl-6-carboxy-L-lysyl-D-alanyl-D-alanine. ATP + UDP-N-acetylmuramoyl-L-alanyl-gamma-D-glutamyl-meso-2,6-diaminopimelate + D-Alanyl-D-alanine <=> ADP + Orthophosphate + UDP-N-acetylmuramoyl-L-alanyl-D-glutamyl-6-carboxy-L-lysyl-D-alanyl-D-alanine (R04617, EC 6.3.2.10). Catalysed by UDP-N-acetylmuramoyl-tripeptide--D-alanyl-D-alanine ligase: murF (HND92_16455).
- UDP-N-acetylmuramoyl-L-alanyl-D-glutamyl-6-carboxy-L-lysyl-D-alanyl-D-alanine <=> Undecaprenyl-diphospho-N-acetylmuramoyl-L-alanyl-D-glutamyl-meso-2,6-diaminopimeloyl-D-alanyl-D-alanine. UDP-N-acetylmuramoyl-L-alanyl-D-glutamyl-6-carboxy-L-lysyl-D-alanyl-D-alanine + di-trans,poly-cis-Undecaprenyl phosphate <=> UMP + Undecaprenyl-diphospho-N-acetylmuramoyl-L-alanyl-D-glutamyl-meso-2,6-diaminopimeloyl-D-alanyl-D-alanine (R05630, EC 2.7.8.13). Catalysed by phospho-N-acetylmuramoyl-pentapeptide-transferase: HND92_16450.
- Undecaprenyl-diphospho-N-acetylmuramoyl-L-alanyl-D-glutamyl-meso-2,6-diaminopimeloyl-D-alanyl-D-alanine <=> Undecaprenyl-diphospho-N-acetylmuramoyl-(N-acetylglucosamine)-L-alanyl-D-glutamyl-meso-2,6-diaminopimeloyl-D-alanyl-D-alanine. Undecaprenyl-diphospho-N-acetylmuramoyl-L-alanyl-D-glutamyl-meso-2,6-diaminopimeloyl-D-alanyl-D-alanine + UDP-N-acetyl-alpha-D-glucosamine <=> Undecaprenyl-diphospho-N-acetylmuramoyl-(N-acetylglucosamine)-L-alanyl-D-glutamyl-meso-2,6-diaminopimeloyl-D-alanyl-D-alanine + UDP (R05032, EC 2.4.1.227). Catalysed by UDP-N-acetylglucosamine--N-acetylmuramyl-(pentapeptide) pyrophosphoryl-undecaprenol N-acetylglucosamine transferase: murG (HND92_16435).
- UDP-glucose <=> alpha,alpha'-Trehalose 6-phosphate. UDP-glucose + alpha-D-Glucose 6-phosphate <=> UDP + alpha,alpha'-Trehalose 6-phosphate (R02737, EC 2.4.1.15). Catalysed by trehalose 6-phosphate synthase: otsA (HND92_02945).
- alpha,alpha'-Trehalose 6-phosphate <=> alpha,alpha-Trehalose. alpha,alpha'-Trehalose 6-phosphate + H2O <=> alpha,alpha-Trehalose + Orthophosphate (R02778, EC 3.1.3.12). Catalysed by trehalose 6-phosphate phosphatase: otsB (HND92_02955).
- 3-Oxoadipyl-CoA <=> 3-Oxoadipate. Succinyl-CoA + 3-Oxoadipate <=> Succinate + 3-Oxoadipyl-CoA (R02990, EC 2.8.3.6). Catalysed by 3-oxoadipate CoA-transferase, beta subunit: HND92_15890.
- L-Formylkynurenine <=> Formylanthranilate. L-Formylkynurenine + H2O <=> Formylanthranilate + L-Alanine (R03936, EC 3.7.1.3). Catalysed by kynureninase: kynU.
- Formylanthranilate <=> Anthranilate. Formylanthranilate + H2O <=> Formate + Anthranilate (R00988, EC 3.5.1.9). Catalysed by arylformamidase: kynB.
- Anthranilate <=> L-Kynurenine. L-Kynurenine + H2O <=> Anthranilate + L-Alanine (R00987, EC 3.7.1.3). Catalysed by kynureninase: kynU.
- Nicotinate D-ribonucleotide <=> Nicotinate. Nicotinate D-ribonucleotide + Diphosphate + ADP + Orthophosphate <=> Nicotinate + 5-Phospho-alpha-D-ribose 1-diphosphate + ATP + H2O + H+ (R01724, EC 6.3.4.21). Catalysed by nicotinate phosphoribosyltransferase: pncB (HND92_07555).
- Nicotinate D-ribonucleotide <=> Nicotinate D-ribonucleoside. Nicotinate D-ribonucleotide + H2O <=> Nicotinate D-ribonucleoside + Orthophosphate (R03346, EC 3.1.3.5). Catalysed by 5'/3'-nucleotidase: surE; 5'-nucleotidase / UDP-sugar diphosphatase: HND92_04695.
- dGDP <=> dGTP. dGTP + Pyruvate <=> dGDP + Phosphoenolpyruvate (R01858, EC 2.7.1.40). Catalysed by pyruvate kinase: pyk.
- dGDP <=> dGMP. ATP + dGMP <=> ADP + dGDP (R02090, EC 2.7.4.8). Catalysed by guanylate kinase: gmk.
- L-Alanine <=> D-Alanine (R00401, EC 5.1.1.1). Catalysed by alanine racemase: alr (HND92_01010).
- Formate <=> CO2. Formate + NAD+ <=> H+ + CO2 + NADH (R00519, EC 1.17.1.9). Catalysed by formate dehydrogenase major subunit: HND92_15465; formate dehydrogenase beta subunit: HND92_15500.
- Pyridoxal phosphate <=> Pyridoxamine phosphate. Pyridoxamine phosphate + H2O + Oxygen <=> Pyridoxal phosphate + Ammonia + Hydrogen peroxide (R00277, EC 1.4.3.5). Catalysed by pyridoxamine 5'-phosphate oxidase: pdxH.
- D-Gluconic acid <=> D-Glucono-1,5-lactone. D-Glucono-1,5-lactone + H2O <=> D-Gluconic acid (R01519, EC 3.1.1.17). Catalysed by gluconolactonase: HND92_09680.
- dTTP <=> dTMP. dTTP + H2O <=> dTMP + Diphosphate (R11323, EC 3.6.1.-). Catalysed by nucleoside triphosphate pyrophosphatase: maf.
- Thymidine <=> dTMP. dTMP + H2O <=> Thymidine + Orthophosphate (R01569, EC 3.1.3.5). Catalysed by 5'/3'-nucleotidase: surE; 5'-nucleotidase / UDP-sugar diphosphatase: HND92_04695.
- 7,8-Diaminononanoate <=> 8-Amino-7-(carboxyamino)nonanoate. 7,8-Diaminononanoate + CO2 <=> 8-Amino-7-(carboxyamino)nonanoate (R12933, EC 6.3.3.3). Catalysed by dethiobiotin synthetase: bioD.
- 3-Hydroxypimeloyl-CoA <=> 3-Oxopimeloyl-CoA. 3-Hydroxypimeloyl-CoA + NAD+ <=> 3-Oxopimeloyl-CoA + NADH + H+ (R05305, EC 1.1.1.35). Catalysed by 3-hydroxyacyl-CoA dehydrogenase: HND92_04195.
- O-Acetyl-L-serine <=> S-Sulfo-L-cysteine. O-Acetyl-L-serine + Thiosulfate <=> S-Sulfo-L-cysteine + Acetate (R03132, EC 2.5.1.144). Catalysed by S-sulfo-L-cysteine synthase (O-acetyl-L-serine-dependent): cysM (HND92_13000).
- Reduced FMN <=> Dimethylbenzimidazole. Reduced FMN + Oxygen <=> Dimethylbenzimidazole + D-Erythrose 4-phosphate + H2O (R09083, EC 1.13.11.79). Catalysed by 5,6-dimethylbenzimidazole synthase: bluB (HND92_13945).
- S-(Hydroxymethyl)glutathione <=> S-Formylglutathione. S-(Hydroxymethyl)glutathione + NAD+ <=> S-Formylglutathione + NADH + H+ (R06983, EC 1.1.1.284). Catalysed by S-(hydroxymethyl)glutathione dehydrogenase / alcohol dehydrogenase: HND92_12510.
- S-Formylglutathione <=> Formate. S-Formylglutathione + H2O <=> Formate + Glutathione (R00527, EC 3.1.2.12). Catalysed by S-formylglutathione hydrolase: fghA (HND92_12515).
- Molybdoenzyme molybdenum cofactor <=> Guanylyl molybdenum cofactor. Molybdoenzyme molybdenum cofactor + GTP <=> Guanylyl molybdenum cofactor + Diphosphate (R11581, EC 2.7.7.77). Catalysed by molybdenum cofactor guanylyltransferase: mobA (HND92_11240).
- 5-Oxoproline <=> L-Glutamate. ATP + 5-Oxoproline + 2 H2O <=> ADP + Orthophosphate + L-Glutamate (R00251, EC 3.5.2.9). Catalysed by 5-oxoprolinase (ATP-hydrolysing): HND92_07615.
- Propanoate <=> Propanoyl-CoA. ATP + Propanoate + CoA <=> AMP + Diphosphate + Propanoyl-CoA (R00925, EC 6.2.1.1). Catalysed by acetyl-CoA synthetase: acs.
- 5-Hydroxy-N-formylkynurenine <=> 5-Hydroxykynurenine. 5-Hydroxy-N-formylkynurenine + H2O <=> 5-Hydroxykynurenine + Formate (R04911, EC 3.5.1.9). Catalysed by arylformamidase: kynB.
- 3,4-Dihydroxymandelaldehyde <=> 3,4-Dihydroxyphenylethyleneglycol. 3,4-Dihydroxyphenylethyleneglycol + NAD+ <=> 3,4-Dihydroxymandelaldehyde + NADH + H+ (R04880, EC 1.1.1.1). Catalysed by S-(hydroxymethyl)glutathione dehydrogenase / alcohol dehydrogenase: HND92_12510; alcohol dehydrogenase, propanol-preferring: adhP.
- L-Glutamate 5-semialdehyde <=> L-Glutamate. L-Glutamate 5-semialdehyde + NAD+ + H2O <=> L-Glutamate + NADH + H+ (R00245, EC 1.2.1.88). Catalysed by RHH-type transcriptional regulator, proline utilization regulon repressor / proline dehydrogenase / delta 1-pyrroline-5-carboxylate dehydrogenase: putA.
- sn-Glycerol 3-phosphate <=> Glycerol. ATP + Glycerol <=> ADP + sn-Glycerol 3-phosphate (R00847, EC 2.7.1.30). Catalysed by glycerol kinase: glpK (HND92_02335).
- sn-Glycerol 3-phosphate <=> 1-Acyl-sn-glycerol 3-phosphate. Acyl phosphate + sn-Glycerol 3-phosphate <=> 1-Acyl-sn-glycerol 3-phosphate + Orthophosphate (R12241, EC 2.3.1.275). Catalysed by acyl phosphate:glycerol-3-phosphate acyltransferase: plsY (HND92_12190).
- CDP-diacylglycerol <=> Phosphatidylglycerophosphate. CDP-diacylglycerol + sn-Glycerol 3-phosphate <=> CMP + Phosphatidylglycerophosphate (R01801, EC 2.7.8.5). Catalysed by CDP-diacylglycerol---glycerol-3-phosphate 3-phosphatidyltransferase: pgsA (HND92_06975).
- D-Glucose 6-phosphate <=> D-Fructose 6-phosphate (R00771, EC 5.3.1.9). Catalysed by glucose-6-phosphate isomerase: pgi.
- Cys-Gly <=> Glycine + L-Cysteine. Cys-Gly + H2O <=> L-Cysteine + Glycine (R00899, EC 3.4.11.2). Catalysed by aminopeptidase N: pepN (HND92_12220).
- Glutathione <=> R-S-Glutathione. RX + Glutathione <=> Halide + R-S-Glutathione (R03522, EC 2.5.1.18). Catalysed by glutathione S-transferase: gstA (HND92_00210), HND92_01015, HND92_02975, HND92_11000, HND92_16925.
- R-S-Cysteinylglycine <=> S-Substituted L-cysteine. R-S-Cysteinylglycine + H2O <=> S-Substituted L-cysteine + Glycine (R04951, EC 3.4.11.2). Catalysed by aminopeptidase N: pepN.
- Glutathione disulfide <=> Glutathione. Hydrogen peroxide + 2 Glutathione <=> Glutathione disulfide + 2 H2O (R00274, EC 1.11.1.9). Catalysed by glutathione peroxidase: HND92_00995.
- Glutathione disulfide <=> Glutathione. 2 Glutathione + ROOH <=> Glutathione disulfide + H2O + ROH (R12578, EC 1.11.1.27). Catalysed by glutaredoxin/glutathione-dependent peroxiredoxin: HND92_01465.
- Tetrathionate <=> Thiosulfate. Tetrathionate + 2 e- <=> 2 Thiosulfate (R10150). Catalysed by tetrathionate reductase subunit A: ttrA (HND92_07965); tetrathionate reductase subunit B: HND92_07975; tetrathionate reductase subunit C: nrfD (HND92_07970).
- 4-Hydroxy-2-oxoglutarate <=> Glyoxylate. 4-Hydroxy-2-oxoglutarate <=> Pyruvate + Glyoxylate (R00470, EC 4.1.3.42). Catalysed by 2-dehydro-3-deoxyphosphogluconate aldolase / (4S)-4-hydroxy-2-oxoglutarate aldolase: eda.
- ITP <=> IMP. ITP + H2O <=> IMP + Diphosphate (R00720, EC 3.6.1.66). Catalysed by XTP/dITP diphosphohydrolase: rdgB.
- ITP <=> IDP. ATP + IDP <=> ADP + ITP (R00722, EC 2.7.4.6). Catalysed by nucleoside-diphosphate kinase: ndk.
- Ethanol <=> Acetaldehyde. Ethanol + NAD+ <=> Acetaldehyde + NADH + H+ (R00754, EC 1.1.1.1). Catalysed by S-(hydroxymethyl)glutathione dehydrogenase / alcohol dehydrogenase: HND92_12510; alcohol dehydrogenase, propanol-preferring: adhP.
- Acyl-[acyl-carrier protein] <=> trans-2,3-Dehydroacyl-[acyl-carrier protein]. Acyl-[acyl-carrier protein] + NADP+ <=> trans-2,3-Dehydroacyl-[acyl-carrier protein] + NADPH + H+ (R01404, EC 1.3.1.10). Catalysed by enoyl-[acyl-carrier protein] reductase I: fabI.
- Cob(I)alamin <=> Cobamide coenzyme. ATP + Cob(I)alamin <=> Triphosphate + Cobamide coenzyme (R01492, EC 2.5.1.17). Catalysed by cob(I)alamin adenosyltransferase: cobO.
- Deoxycytidine <=> dCMP. dCMP + H2O <=> Deoxycytidine + Orthophosphate (R01664, EC 3.1.3.5). Catalysed by 5'/3'-nucleotidase: surE; 5'-nucleotidase / UDP-sugar diphosphatase: HND92_04695.
- Pyridoxal <=> Pyridoxamine. Pyridoxamine + H2O + Oxygen <=> Pyridoxal + Ammonia + Hydrogen peroxide (R01710, EC 1.4.3.5). Catalysed by pyridoxamine 5'-phosphate oxidase: pdxH.
- Pyridoxal <=> Pyridoxine. Pyridoxine + Oxygen <=> Pyridoxal + Hydrogen peroxide (R01711, EC 1.4.3.5). Catalysed by pyridoxamine 5'-phosphate oxidase: pdxH.
- 2-Keto-D-gluconic acid <=> D-Gluconic acid. D-Gluconic acid + NADP+ <=> 2-Keto-D-gluconic acid + NADPH + H+ (R01739, EC 1.1.1.215). Catalysed by glyoxylate/hydroxypyruvate/2-ketogluconate reductase: HND92_07565.
- O-Acetyl-L-homoserine <=> L-Homoserine. Acetyl-CoA + L-Homoserine <=> CoA + O-Acetyl-L-homoserine (R01776, EC 2.3.1.31). Catalysed by homoserine O-acetyltransferase/O-succinyltransferase: HND92_18800.
- Nicotinamide-beta-riboside <=> Nicotinamide D-ribonucleotide. Nicotinamide D-ribonucleotide + H2O <=> Nicotinamide-beta-riboside + Orthophosphate (R02323, EC 3.1.3.5). Catalysed by 5'/3'-nucleotidase: surE; 5'-nucleotidase / UDP-sugar diphosphatase: HND92_04695.
- Deoxyuridine <=> dUMP. dUMP + H2O <=> Deoxyuridine + Orthophosphate (R02102, EC 3.1.3.5). Catalysed by 5'/3'-nucleotidase: surE; 5'-nucleotidase / UDP-sugar diphosphatase: HND92_04695.
- beta-D-Fructose 6-phosphate <=> alpha-D-Glucose 6-phosphate. alpha-D-Glucose 6-phosphate <=> beta-D-Fructose 6-phosphate (R02740, EC 5.3.1.9). Catalysed by glucose-6-phosphate isomerase: pgi.
- (3R)-3-Hydroxyacyl-[acyl-carrier protein] <=> trans-2,3-Dehydroacyl-[acyl-carrier protein]. (3R)-3-Hydroxyacyl-[acyl-carrier protein] <=> trans-2,3-Dehydroacyl-[acyl-carrier protein] + H2O (R10208, EC 4.2.1.59). Catalysed by 3-hydroxyacyl-[acyl-carrier protein] dehydratase / trans-2-decenoyl-[acyl-carrier protein] isomerase: fabA; 3-hydroxyacyl-[acyl-carrier-protein] dehydratase: fabZ.
- UDP-N-acetylmuramoyl-L-alanyl-gamma-D-glutamyl-L-lysine <=> UDPMurNAc(oyl-L-Ala-D-gamma-Glu-L-Lys-D-Ala-D-Ala). ATP + UDP-N-acetylmuramoyl-L-alanyl-gamma-D-glutamyl-L-lysine + D-Alanyl-D-alanine <=> ADP + Orthophosphate + UDPMurNAc(oyl-L-Ala-D-gamma-Glu-L-Lys-D-Ala-D-Ala) (R04573, EC 6.3.2.10). Catalysed by UDP-N-acetylmuramoyl-tripeptide--D-alanyl-D-alanine ligase: murF.
- UDPMurNAc(oyl-L-Ala-D-gamma-Glu-L-Lys-D-Ala-D-Ala) <=> MurAc(oyl-L-Ala-D-gamma-Glu-L-Lys-D-Ala-D-Ala)-diphospho-undecaprenol. UDPMurNAc(oyl-L-Ala-D-gamma-Glu-L-Lys-D-Ala-D-Ala) + di-trans,poly-cis-Undecaprenyl phosphate <=> UMP + MurAc(oyl-L-Ala-D-gamma-Glu-L-Lys-D-Ala-D-Ala)-diphospho-undecaprenol (R05629, EC 2.7.8.13). Catalysed by phospho-N-acetylmuramoyl-pentapeptide-transferase: HND92_16450.
- MurAc(oyl-L-Ala-D-gamma-Glu-L-Lys-D-Ala-D-Ala)-diphospho-undecaprenol <=> Undecaprenyl-diphospho-N-acetylmuramoyl-(N-acetylglucosamine)-L-alanyl-gamma-D-glutamyl-L-lysyl-D-alanyl-D-alanine. MurAc(oyl-L-Ala-D-gamma-Glu-L-Lys-D-Ala-D-Ala)-diphospho-undecaprenol + UDP-N-acetyl-alpha-D-glucosamine <=> Undecaprenyl-diphospho-N-acetylmuramoyl-(N-acetylglucosamine)-L-alanyl-gamma-D-glutamyl-L-lysyl-D-alanyl-D-alanine + UDP (R05662, EC 2.4.1.227). Catalysed by UDP-N-acetylglucosamine--N-acetylmuramyl-(pentapeptide) pyrophosphoryl-undecaprenol N-acetylglucosamine transferase: murG.
- XTP <=> Xanthosine 5'-phosphate. XTP + H2O <=> Xanthosine 5'-phosphate + Diphosphate (R02720, EC 3.6.1.66). Catalysed by XTP/dITP diphosphohydrolase: rdgB.
- 3'-AMP <=> Adenosine. 3'-AMP + H2O <=> Adenosine + Orthophosphate (R01562, EC 3.1.3.6). Catalysed by 5'/3'-nucleotidase: surE.
- 3'-UMP <=> Uridine. 3'-UMP + H2O <=> Uridine + Orthophosphate (R01877, EC 3.1.3.6). Catalysed by 5'/3'-nucleotidase: surE.
- Carbamate <=> Carbamoyl phosphate. ATP + Carbamate <=> ADP + Carbamoyl phosphate (R01395, EC 6.3.5.5). Catalysed by carbamoyl-phosphate synthase large subunit: carB; carbamoyl-phosphate synthase small subunit: carA.
- L-Selenocysteine <=> L-Alanine + Hydrogen selenide. L-Selenocysteine + Reduced acceptor <=> Hydrogen selenide + L-Alanine + Acceptor (R03599, EC 4.4.1.16). Catalysed by cysteine desulfurase / selenocysteine lyase: sufS (HND92_12765).
- Hydrogen selenide <=> Selenophosphoric acid. ATP + Hydrogen selenide + H2O <=> AMP + Selenophosphoric acid + Orthophosphate (R03595, EC 2.7.9.3). Catalysed by selenide, water dikinase: selD (HND92_15520).
- Phylloquinone <=> Phylloquinol. Phylloquinone + NADH + H+ <=> Phylloquinol + NAD+ (R03816, EC 1.6.5.2). Catalysed by NAD(P)H dehydrogenase (quinone): wrbA.
- Glutaminyl-tRNA <=> L-Glutamyl-tRNA(Gln). Glutaminyl-tRNA + L-Glutamate + Orthophosphate + ADP <=> L-Glutamyl-tRNA(Gln) + L-Glutamine + ATP + H2O (R03905, EC 6.3.5.7). Catalysed by aspartyl-tRNA(Asn)/glutamyl-tRNA(Gln) amidotransferase subunit A: gatA (HND92_01205); aspartyl-tRNA(Asn)/glutamyl-tRNA(Gln) amidotransferase subunit B: gatB (HND92_01200); aspartyl-tRNA(Asn)/glutamyl-tRNA(Gln) amidotransferase subunit C: gatC (HND92_01210).
- 3'-CMP <=> Cytidine. 3'-CMP + H2O <=> Cytidine + Orthophosphate (R02370, EC 3.1.3.6). Catalysed by 5'/3'-nucleotidase: surE.
- 2-Methylbut-2-enoyl-CoA <=> (S)-2-Methylbutanoyl-CoA. (S)-2-Methylbutanoyl-CoA + Acceptor <=> 2-Methylbut-2-enoyl-CoA + Reduced acceptor (R03172, EC 1.3.8.7). Catalysed by acyl-CoA dehydrogenase: HND92_16405.
- Selenohomocysteine <=> L-Selenomethionine. Selenohomocysteine + 5-Methyltetrahydropteroyltri-L-glutamate <=> L-Selenomethionine + Tetrahydropteroyltri-L-glutamate (R09365, EC 2.1.1.13, 2.1.1.14). Catalysed by 5-methyltetrahydrofolate--homocysteine methyltransferase: metH; 5-methyltetrahydropteroyltriglutamate--homocysteine methyltransferase: metE.
- L-Selenomethionine <=> Selenomethionyl-tRNA(Met). ATP + L-Selenomethionine + tRNA(Met) <=> AMP + Diphosphate + Selenomethionyl-tRNA(Met) (R04773, EC 6.1.1.10). Catalysed by methionyl-tRNA synthetase: metG (HND92_15540).
- Guanosine 3'-phosphate <=> Guanosine. Guanosine 3'-phosphate + H2O <=> Guanosine + Orthophosphate (R02148, EC 3.1.3.6). Catalysed by 5'/3'-nucleotidase: surE.
- trans-3-Chloroallyl aldehyde <=> trans-3-Chloro-2-propene-1-ol. trans-3-Chloro-2-propene-1-ol + NAD+ <=> trans-3-Chloroallyl aldehyde + NADH + H+ (R05233, EC 1.1.1.1). Catalysed by S-(hydroxymethyl)glutathione dehydrogenase / alcohol dehydrogenase: HND92_12510; alcohol dehydrogenase, propanol-preferring: adhP.
- trans-3-Chloro-2-propene-1-ol <=> trans-1,3-Dichloropropene. trans-1,3-Dichloropropene + H2O <=> trans-3-Chloro-2-propene-1-ol + Hydrochloric acid (R05367, EC 3.8.1.5). Catalysed by haloalkane dehalogenase: tadA (HND92_08700).
- cis-3-Chloroallyl aldehyde <=> cis-3-Chloro-2-propene-1-ol. cis-3-Chloro-2-propene-1-ol + NAD+ <=> cis-3-Chloroallyl aldehyde + NADH + H+ (R05234, EC 1.1.1.1). Catalysed by S-(hydroxymethyl)glutathione dehydrogenase / alcohol dehydrogenase: HND92_12510; alcohol dehydrogenase, propanol-preferring: adhP.
- cis-3-Chloro-2-propene-1-ol <=> cis-1,3-Dichloropropene. cis-1,3-Dichloropropene + H2O <=> cis-3-Chloro-2-propene-1-ol + Hydrochloric acid (R05368, EC 3.8.1.5). Catalysed by haloalkane dehalogenase: tadA.
- 2-Chloroethanol <=> 1,2-Dichloroethane. 1,2-Dichloroethane + H2O <=> 2-Chloroethanol + Hydrochloric acid (R05284, EC 3.8.1.5). Catalysed by haloalkane dehalogenase: tadA.
- Adipyl-CoA <=> 5-Carboxy-2-pentenoyl-CoA. Adipyl-CoA + FAD <=> 5-Carboxy-2-pentenoyl-CoA + FADH2 (R06943, EC 1.3.99.-). Catalysed by acyl-CoA dehydrogenase: HND92_00805.
- Fluorene <=> Fluoren-9-ol. Fluorene + Oxygen + NADH + H+ <=> Fluoren-9-ol + NAD+ + H2O (R05422, EC 1.14.12.12, 1.14.12.-). Catalysed by naphthalene 1,2-dioxygenase ferredoxin component: HND92_13270.
- Anthracene <=> Anthracene-cis-1,2-dihydrodiol. Anthracene + Oxygen + NADH + H+ <=> Anthracene-cis-1,2-dihydrodiol + NAD+ (R07704, EC 1.14.12.12). Catalysed by naphthalene 1,2-dioxygenase ferredoxin component: HND92_13270.
- gamma-L-Glutamyl-L-2-aminobutyrate <=> Ophthalmate. ATP + gamma-L-Glutamyl-L-2-aminobutyrate + Glycine <=> ADP + Orthophosphate + Ophthalmate (R10994, EC 6.3.2.3). Catalysed by glutathione synthase: gshB.
- Acyl-[acyl-carrier protein] <=> Acyl phosphate. Acyl-[acyl-carrier protein] + Orthophosphate <=> Acyl phosphate + Acyl-carrier protein (R12240, EC 2.3.1.274). Catalysed by phosphate acyltransferase: plsX (HND92_14470).
- Acyl-[acyl-carrier protein] + Malonyl-[acyl-carrier protein] <=> 3-Oxoacyl-[acyl-carrier protein] + CO2 + Acyl-carrier protein (R02768, EC 2.3.1.179, 2.3.1.41). Catalysed by 3-oxoacyl-[acyl-carrier-protein] synthase I: fabB; 3-oxoacyl-[acyl-carrier-protein] synthase II: fabF.
- 1,3,4,6-Tetrachloro-1,4-cyclohexadiene + H2O <=> 2,4,5-Trichloro-2,5-cyclohexadiene-1-ol + Hydrochloric acid (R05369, EC 3.8.1.5). Catalysed by haloalkane dehalogenase: tadA.
- 2,4,5-Trichloro-2,5-cyclohexadiene-1-ol + H2O <=> 2,5-Dichloro-2,5-cyclohexadiene-1,4-diol + Hydrochloric acid (R05370, EC 3.8.1.5). Catalysed by haloalkane dehalogenase: tadA.

Other genes on the map
- ccoN (HND92_06270): cytochrome c oxidase cbb3-type subunit I [K00404; EC 7.1.1.9]
- ccoO (HND92_06275): cytochrome c oxidase cbb3-type subunit II [K00405]
- ccoP (HND92_06285): cytochrome c oxidase cbb3-type subunit III [K00406]
- petA (HND92_05110): ubiquinol-cytochrome c reductase iron-sulfur subunit [K00411; EC 7.1.1.8]
- petA (HND92_09995): ubiquinol-cytochrome c reductase iron-sulfur subunit [K00411; EC 7.1.1.8]
- atpB (HND92_01535): F-type H+-transporting ATPase subunit a [K02108]
- atpE (HND92_01540): F-type H+-transporting ATPase subunit c [K02110]
- atpD (HND92_01565): F-type H+/Na+-transporting ATPase subunit beta [K02112; EC 7.1.2.2, 7.2.2.1]
- atpG (HND92_01560): F-type H+-transporting ATPase subunit gamma [K02115]
- HND92_15820: cytochrome c oxidase assembly protein [K02258]
- ctaD (HND92_15825): cytochrome c oxidase subunit I [K02274; EC 7.1.1.9]
- coxB (HND92_15830): cytochrome c oxidase subunit II [K02275; EC 7.1.1.9]
- HND92_15810: cytochrome c oxidase subunit 3 [K02276; EC 7.1.1.9]
- cyoC (HND92_12395): cytochrome o ubiquinol oxidase subunit III [K02299]
- cyoD (HND92_12400): cytochrome o ubiquinol oxidase subunit IV [K02300]
- mtgA (HND92_16340): peptidoglycan glycosyltransferase [K03814; EC 2.4.99.28]
- pbpC (HND92_14560): penicillin-binding protein 1C [K05367; EC 2.4.99.28]
- mrdA (HND92_01230): penicillin-binding protein 2 [K05515; EC 3.4.16.4]

The pathway described above: Metabolic pathways - Diaphorobacter sp. JS3050
KEGG pathway dij01100

Modules complete in this genome
- Lysine biosynthesis, DAP dehydrogenase pathway, aspartate => lysine (M00526)
- Valine/isoleucine biosynthesis, pyruvate => valine / 2-oxobutanoate => isoleucine (M00019)
- Serine biosynthesis, glycerate-3P => serine (M00020)
- Cysteine biosynthesis, serine => cysteine (M00021)
- Shikimate pathway, phosphoenolpyruvate + erythrose-4P => chorismate (M00022)
- Tryptophan biosynthesis, chorismate => tryptophan (M00023)
- Phenylalanine biosynthesis, chorismate => phenylpyruvate => phenylalanine (M00024)
- Tyrosine biosynthesis, chorismate => HPP => tyrosine (M00025)
- Riboflavin biosynthesis, plants and bacteria, GTP => riboflavin/FMN/FAD (M00125)
- Histidine biosynthesis, PRPP => histidine (M00026)
- Ornithine biosynthesis, glutamate => ornithine (M00028)
- De novo purine biosynthesis, PRPP + glutamine => IMP (M00048)
- Adenine ribonucleotide biosynthesis, IMP => ADP,ATP (M00049)
- Guanine ribonucleotide biosynthesis, IMP => GDP,GTP (M00050)
- Cytochrome c oxidase, cbb3-type (M00156)
- beta-Oxidation, acyl-CoA synthesis (M00086)
- CMP-KDO biosynthesis, ribulose-5P => CMP-KDO (M00063)
- NADH:quinone oxidoreductase, prokaryotes (M00144)
- Succinate dehydrogenase, prokaryotes (M00149)
- Citrate cycle, first carbon oxidation, oxaloacetate => 2-oxoglutarate (M00010)
- Citrate cycle, second carbon oxidation, 2-oxoglutarate => oxaloacetate (M00011)
- Glyoxylate cycle (M00012)
- Glycolysis, core module involving three-carbon compounds (M00002)
- Gluconeogenesis, oxaloacetate => fructose-6P (M00003)
- PRPP biosynthesis, ribose-5P => PRPP (M00005)
- Glycolysis (Embden-Meyerhof pathway), glucose => pyruvate (M00001)
- Pantothenate biosynthesis, valine/L-aspartate => pantothenate (M00119)
- Pentose phosphate pathway, non-oxidative phase, fructose-6P => ribose-5P (M00007)
- Lysine biosynthesis, succinyl-DAP pathway, aspartate => lysine (M00016)
- Coenzyme A biosynthesis, pantothenate => CoA (M00120)
- Heme biosynthesis, plants and bacteria, glutamate => heme (M00121)
- Cobalamin biosynthesis, cobyrinate a,c-diamide => cobalamin (M00122)
- Biotin biosynthesis, pimeloyl-ACP/CoA => biotin (M00123)
- Cytochrome bc1 complex respiratory unit (M00151)
- Cytochrome c oxidase, prokaryotes (M00155)
- Glycine cleavage system (M00621)
- Cytochrome o ubiquinol oxidase (M00417)
- Assimilatory nitrate reduction, nitrate => ammonia (M00531)
- Isoleucine biosynthesis, threonine => 2-oxobutanoate => isoleucine (M00570)
- F-type ATPase, prokaryotes and chloroplasts (M00157)
- Leucine biosynthesis, 2-oxoisovalerate => 2-oxoisocaproate (M00432)
- Fatty acid biosynthesis, elongation (M00083)
- Pyruvate oxidation, pyruvate => acetyl-CoA (M00307)
- beta-Oxidation (M00087)
- Phosphatidylethanolamine (PE) biosynthesis, PA => PS => PE (M00093)
- Arginine biosynthesis, ornithine => arginine (M00844)
- dTDP-L-Rha biosynthesis, Glc-1P => dTDP-L-Rha (M00793)
- Lipoic acid biosynthesis, plants and bacteria, octanoyl-ACP => dihydrolipoyl-E2/H (M00881)
- Pyrimidine deoxyribonucleotide biosynthesis, UDP => dTTP (M00938)
- Proline degradation, proline => glutamate (M00970)
- UDP-GlcNAc biosynthesis, prokaryotes, Fru-6P => UDP-GlcNAc (M00909)
- UDP-MurNAc biosynthesis, Fru-6P => UDP-MurNAc (M00995)
- PreQ1 biosynthesis, GTP => 7-Aminomethyl-7-deazaguanine (M00988)
- UDP-MurNAc biosynthesis, anhMurNAc => UDP-MurNAc (M00996)
- Methylcitrate cycle (M00982)
